A KEGG organism pathway
Organism: Gossypium raimondii (Eukaryotes > Plants > Eudicots > Mallow family)
The steps and any description are KEGG's general ones. This genome's genes are matched to them by orthology.

Reaction sequence 1:
1) Acetyl-[acyl-carrier protein] + Malonyl-[acyl-carrier protein] => Acetoacetyl-[acp]. Acetyl-[acyl-carrier protein] + Malonyl-[acyl-carrier protein] <=> Acetoacetyl-[acp] + CO2 + Acyl-carrier protein (R04355, EC 2.3.1.179). Catalysed by 3-oxoacyl-[acyl-carrier-protein] synthase II: 105769588, 105773094, 105774240, 105783126, 105791331, 105792949, 105797901, 105799024, 105803444.
2) Acetoacetyl-[acp] => (3R)-3-Hydroxybutanoyl-[acyl-carrier protein]. (3R)-3-Hydroxybutanoyl-[acyl-carrier protein] + NADP+ <=> Acetoacetyl-[acp] + NADPH + H+ (R04533, EC 1.1.1.100). Catalysed by 3-oxoacyl-[acyl-carrier protein] reductase: 105764328, 105765902, 105794537, 105804751, 105804754.
3) (3R)-3-Hydroxybutanoyl-[acyl-carrier protein] => But-2-enoyl-[acyl-carrier protein]. (3R)-3-Hydroxybutanoyl-[acyl-carrier protein] <=> But-2-enoyl-[acyl-carrier protein] + H2O (R04428, EC 4.2.1.59). Catalysed by 3-hydroxyacyl-[acyl-carrier-protein] dehydratase: 105775970, 105787839.
4) But-2-enoyl-[acyl-carrier protein] => Butyryl-[acp]. Butyryl-[acp] + NAD+ <=> But-2-enoyl-[acyl-carrier protein] + NADH + H+ (R04429, EC 1.3.1.9). Catalysed by enoyl-[acyl-carrier protein] reductase I: 105784067, 105790105, 105798751. Alternatively: Butyryl-[acp] + NADP+ <=> But-2-enoyl-[acyl-carrier protein] + NADPH + H+ (R04430, EC 1.3.1.10, 1.3.1.-). Catalysed by enoyl-[acyl-carrier protein] reductase I: 105784067, 105790105, 105798751; mitochondrial enoyl-[acyl-carrier protein] reductase / trans-2-enoyl-CoA reductase: 105788920.
5) Butyryl-[acp] + Malonyl-[acyl-carrier protein] => 3-Oxohexanoyl-[acp]. Butyryl-[acp] + Malonyl-[acyl-carrier protein] <=> 3-Oxohexanoyl-[acp] + CO2 + Acyl-carrier protein (R04952, EC 2.3.1.179). Catalysed by 3-oxoacyl-[acyl-carrier-protein] synthase II: 105769588, 105773094, 105774240, 105783126, 105791331, 105792949, 105797901, 105799024, 105803444.
6) 3-Oxohexanoyl-[acp] => (3R)-3-Hydroxyhexanoyl-[acyl-carrier protein]. (3R)-3-Hydroxyhexanoyl-[acyl-carrier protein] + NADP+ <=> 3-Oxohexanoyl-[acp] + NADPH + H+ (R04953, EC 1.1.1.100). Catalysed by 3-oxoacyl-[acyl-carrier protein] reductase: 105764328, 105765902, 105794537, 105804751, 105804754.
7) (3R)-3-Hydroxyhexanoyl-[acyl-carrier protein] => trans-Hex-2-enoyl-[acp]. (3R)-3-Hydroxyhexanoyl-[acyl-carrier protein] <=> trans-Hex-2-enoyl-[acp] + H2O (R04954, EC 4.2.1.59). Catalysed by 3-hydroxyacyl-[acyl-carrier-protein] dehydratase: 105775970, 105787839.
8) trans-Hex-2-enoyl-[acp] => Hexanoyl-[acp]. Hexanoyl-[acp] + NAD+ <=> trans-Hex-2-enoyl-[acp] + NADH + H+ (R04955, EC 1.3.1.9). Catalysed by enoyl-[acyl-carrier protein] reductase I: 105784067, 105790105, 105798751. Alternatively: Hexanoyl-[acp] + NADP+ <=> trans-Hex-2-enoyl-[acp] + NADPH + H+ (R04956, EC 1.3.1.10, 1.3.1.-). Catalysed by enoyl-[acyl-carrier protein] reductase I: 105784067, 105790105, 105798751; mitochondrial enoyl-[acyl-carrier protein] reductase / trans-2-enoyl-CoA reductase: 105788920.
9) Hexanoyl-[acp] + Malonyl-[acyl-carrier protein] => 3-Oxooctanoyl-[acp]. Hexanoyl-[acp] + Malonyl-[acyl-carrier protein] <=> 3-Oxooctanoyl-[acp] + CO2 + Acyl-carrier protein (R04957, EC 2.3.1.179). Catalysed by 3-oxoacyl-[acyl-carrier-protein] synthase II: 105769588, 105773094, 105774240, 105783126, 105791331, 105792949, 105797901, 105799024, 105803444.
10) 3-Oxooctanoyl-[acp] => (3R)-3-Hydroxyoctanoyl-[acyl-carrier protein]. (3R)-3-Hydroxyoctanoyl-[acyl-carrier protein] + NADP+ <=> 3-Oxooctanoyl-[acp] + NADPH + H+ (R04536, EC 1.1.1.100). Catalysed by 3-oxoacyl-[acyl-carrier protein] reductase: 105764328, 105765902, 105794537, 105804751, 105804754.
11) (3R)-3-Hydroxyoctanoyl-[acyl-carrier protein] => trans-Oct-2-enoyl-[acp]. (3R)-3-Hydroxyoctanoyl-[acyl-carrier protein] <=> trans-Oct-2-enoyl-[acp] + H2O (R04537, EC 4.2.1.59). Catalysed by 3-hydroxyacyl-[acyl-carrier-protein] dehydratase: 105775970, 105787839.
12) trans-Oct-2-enoyl-[acp] => Octanoyl-[acp]. Octanoyl-[acp] + NAD+ <=> trans-Oct-2-enoyl-[acp] + NADH + H+ (R04958, EC 1.3.1.9). Catalysed by enoyl-[acyl-carrier protein] reductase I: 105784067, 105790105, 105798751. Alternatively: Octanoyl-[acp] + NADP+ <=> trans-Oct-2-enoyl-[acp] + NADPH + H+ (R04959, EC 1.3.1.10, 1.3.1.-). Catalysed by enoyl-[acyl-carrier protein] reductase I: 105784067, 105790105, 105798751; mitochondrial enoyl-[acyl-carrier protein] reductase / trans-2-enoyl-CoA reductase: 105788920.
13) Octanoyl-[acp] + Malonyl-[acyl-carrier protein] => 3-Oxodecanoyl-[acp]. Octanoyl-[acp] + Malonyl-[acyl-carrier protein] <=> 3-Oxodecanoyl-[acp] + CO2 + Acyl-carrier protein (R04960, EC 2.3.1.179). Catalysed by 3-oxoacyl-[acyl-carrier-protein] synthase II: 105769588, 105773094, 105774240, 105783126, 105791331, 105792949, 105797901, 105799024, 105803444.
14) 3-Oxodecanoyl-[acp] => (3R)-3-Hydroxydecanoyl-[acyl-carrier protein]. (3R)-3-Hydroxydecanoyl-[acyl-carrier protein] + NADP+ <=> 3-Oxodecanoyl-[acp] + NADPH (R04534, EC 1.1.1.100). Catalysed by 3-oxoacyl-[acyl-carrier protein] reductase: 105764328, 105765902, 105794537, 105804751, 105804754.
15) (3R)-3-Hydroxydecanoyl-[acyl-carrier protein] => trans-Dec-2-enoyl-[acp]. (3R)-3-Hydroxydecanoyl-[acyl-carrier protein] <=> trans-Dec-2-enoyl-[acp] + H2O (R04535, EC 4.2.1.59). Catalysed by 3-hydroxyacyl-[acyl-carrier-protein] dehydratase: 105775970, 105787839.
16) trans-Dec-2-enoyl-[acp] => Decanoyl-[acp]. Decanoyl-[acp] + NAD+ <=> trans-Dec-2-enoyl-[acp] + NADH + H+ (R04961, EC 1.3.1.9). Catalysed by enoyl-[acyl-carrier protein] reductase I: 105784067, 105790105, 105798751. Alternatively: Decanoyl-[acp] + NADP+ <=> trans-Dec-2-enoyl-[acp] + NADPH + H+ (R04962, EC 1.3.1.10, 1.3.1.-). Catalysed by enoyl-[acyl-carrier protein] reductase I: 105784067, 105790105, 105798751; mitochondrial enoyl-[acyl-carrier protein] reductase / trans-2-enoyl-CoA reductase: 105788920.
17) Decanoyl-[acp] + Malonyl-[acyl-carrier protein] => 3-Oxododecanoyl-[acp]. Decanoyl-[acp] + Malonyl-[acyl-carrier protein] <=> 3-Oxododecanoyl-[acp] + CO2 + Acyl-carrier protein (R04963, EC 2.3.1.179). Catalysed by 3-oxoacyl-[acyl-carrier-protein] synthase II: 105769588, 105773094, 105774240, 105783126, 105791331, 105792949, 105797901, 105799024, 105803444.
18) 3-Oxododecanoyl-[acp] => (3R)-3-Hydroxydodecanoyl-[acyl-carrier protein]. (3R)-3-Hydroxydodecanoyl-[acyl-carrier protein] + NADP+ <=> 3-Oxododecanoyl-[acp] + NADPH + H+ (R04964, EC 1.1.1.100). Catalysed by 3-oxoacyl-[acyl-carrier protein] reductase: 105764328, 105765902, 105794537, 105804751, 105804754.
19) (3R)-3-Hydroxydodecanoyl-[acyl-carrier protein] => trans-Dodec-2-enoyl-[acp]. (3R)-3-Hydroxydodecanoyl-[acyl-carrier protein] <=> trans-Dodec-2-enoyl-[acp] + H2O (R04965, EC 4.2.1.59). Catalysed by 3-hydroxyacyl-[acyl-carrier-protein] dehydratase: 105775970, 105787839.
20) trans-Dodec-2-enoyl-[acp] => Dodecanoyl-[acyl-carrier protein]. Dodecanoyl-[acyl-carrier protein] + NAD+ <=> trans-Dodec-2-enoyl-[acp] + NADH + H+ (R04724, EC 1.3.1.9). Catalysed by enoyl-[acyl-carrier protein] reductase I: 105784067, 105790105, 105798751. Alternatively: Dodecanoyl-[acyl-carrier protein] + NADP+ <=> trans-Dodec-2-enoyl-[acp] + NADPH + H+ (R04725, EC 1.3.1.10, 1.3.1.-). Catalysed by enoyl-[acyl-carrier protein] reductase I: 105784067, 105790105, 105798751; mitochondrial enoyl-[acyl-carrier protein] reductase / trans-2-enoyl-CoA reductase: 105788920.
21) Dodecanoyl-[acyl-carrier protein] + Malonyl-[acyl-carrier protein] => 3-Oxotetradecanoyl-[acp]. Dodecanoyl-[acyl-carrier protein] + Malonyl-[acyl-carrier protein] <=> 3-Oxotetradecanoyl-[acp] + CO2 + Acyl-carrier protein (R04726, EC 2.3.1.179). Catalysed by 3-oxoacyl-[acyl-carrier-protein] synthase II: 105769588, 105773094, 105774240, 105783126, 105791331, 105792949, 105797901, 105799024, 105803444.
22) 3-Oxotetradecanoyl-[acp] => (3R)-3-Hydroxytetradecanoyl-[acyl-carrier protein]. (3R)-3-Hydroxytetradecanoyl-[acyl-carrier protein] + NADP+ <=> 3-Oxotetradecanoyl-[acp] + NADPH + H+ (R04566, EC 1.1.1.100). Catalysed by 3-oxoacyl-[acyl-carrier protein] reductase: 105764328, 105765902, 105794537, 105804751, 105804754.
23) (3R)-3-Hydroxytetradecanoyl-[acyl-carrier protein] => trans-Tetradec-2-enoyl-[acp]. (3R)-3-Hydroxytetradecanoyl-[acyl-carrier protein] <=> trans-Tetradec-2-enoyl-[acp] + H2O (R04568, EC 4.2.1.59). Catalysed by 3-hydroxyacyl-[acyl-carrier-protein] dehydratase: 105775970, 105787839.
24) trans-Tetradec-2-enoyl-[acp] => Tetradecanoyl-[acp]. Tetradecanoyl-[acp] + NAD+ <=> trans-Tetradec-2-enoyl-[acp] + NADH + H+ (R04966, EC 1.3.1.9). Catalysed by enoyl-[acyl-carrier protein] reductase I: 105784067, 105790105, 105798751. Alternatively: Tetradecanoyl-[acp] + NADP+ <=> trans-Tetradec-2-enoyl-[acp] + NADPH + H+ (R04967, EC 1.3.1.10, 1.3.1.-). Catalysed by enoyl-[acyl-carrier protein] reductase I: 105784067, 105790105, 105798751; mitochondrial enoyl-[acyl-carrier protein] reductase / trans-2-enoyl-CoA reductase: 105788920.
25) Tetradecanoyl-[acp] + Malonyl-[acyl-carrier protein] => 3-Oxohexadecanoyl-[acp]. Tetradecanoyl-[acp] + Malonyl-[acyl-carrier protein] <=> 3-Oxohexadecanoyl-[acp] + CO2 + Acyl-carrier protein (R04968, EC 2.3.1.179). Catalysed by 3-oxoacyl-[acyl-carrier-protein] synthase II: 105769588, 105773094, 105774240, 105783126, 105791331, 105792949, 105797901, 105799024, 105803444.
26) 3-Oxohexadecanoyl-[acp] => (3R)-3-Hydroxypalmitoyl-[acyl-carrier protein]. (3R)-3-Hydroxypalmitoyl-[acyl-carrier protein] + NADP+ <=> 3-Oxohexadecanoyl-[acp] + NADPH + H+ (R04543, EC 1.1.1.100). Catalysed by 3-oxoacyl-[acyl-carrier protein] reductase: 105764328, 105765902, 105794537, 105804751, 105804754.
27) (3R)-3-Hydroxypalmitoyl-[acyl-carrier protein] => trans-Hexadec-2-enoyl-[acp]. (3R)-3-Hydroxypalmitoyl-[acyl-carrier protein] <=> trans-Hexadec-2-enoyl-[acp] + H2O (R04544, EC 4.2.1.59). Catalysed by 3-hydroxyacyl-[acyl-carrier-protein] dehydratase: 105775970, 105787839.
28) trans-Hexadec-2-enoyl-[acp] => Hexadecanoyl-[acp]. Hexadecanoyl-[acp] + NAD+ <=> trans-Hexadec-2-enoyl-[acp] + NADH + H+ (R04969, EC 1.3.1.9). Catalysed by enoyl-[acyl-carrier protein] reductase I: 105784067, 105790105, 105798751. Alternatively: Hexadecanoyl-[acp] + NADP+ <=> trans-Hexadec-2-enoyl-[acp] + NADPH + H+ (R04970, EC 1.3.1.10, 1.3.1.-). Catalysed by enoyl-[acyl-carrier protein] reductase I: 105784067, 105790105, 105798751; mitochondrial enoyl-[acyl-carrier protein] reductase / trans-2-enoyl-CoA reductase: 105788920.

Reaction sequence 2:
1) Palmitoyl-CoA => trans-Hexadec-2-enoyl-CoA. Palmitoyl-CoA + FAD <=> trans-Hexadec-2-enoyl-CoA + FADH2 (R01279, EC 1.3.3.6, 1.3.8.7). Catalysed by acyl-CoA oxidase: 105764227, 105765087, 105767243, 105774243, 105774252, 105778147, 105794833, 105799958, 105800282, 105801965, 105804245; acyl-CoA dehydrogenase: 105796851.
2) trans-Hexadec-2-enoyl-CoA <=> (S)-3-Hydroxyhexadecanoyl-CoA. (S)-3-Hydroxyhexadecanoyl-CoA <=> trans-Hexadec-2-enoyl-CoA + H2O (R04738, EC 4.2.1.17). Catalysed by enoyl-CoA hydratase: 105797214; enoyl-CoA hydratase/3-hydroxyacyl-CoA dehydrogenase: 105774094, 105777302, 105786587, 105792895, 105798859.
3) (S)-3-Hydroxyhexadecanoyl-CoA <=> 3-Oxopalmitoyl-CoA. (S)-3-Hydroxyhexadecanoyl-CoA + NAD+ <=> 3-Oxopalmitoyl-CoA + NADH + H+ (R04737, EC 1.1.1.211, 1.1.1.35). Catalysed by enoyl-CoA hydratase/3-hydroxyacyl-CoA dehydrogenase: 105774094, 105777302, 105786587, 105792895, 105798859.
4) 3-Oxopalmitoyl-CoA <=> Tetradecanoyl-CoA + Acetyl-CoA. Tetradecanoyl-CoA + Acetyl-CoA <=> CoA + 3-Oxopalmitoyl-CoA (R03991, EC 2.3.1.16). Catalysed by acetyl-CoA acyltransferase 1: 105776793, 105798950, 105803268.
5) Tetradecanoyl-CoA => trans-Tetradec-2-enoyl-CoA. Tetradecanoyl-CoA + FAD <=> trans-Tetradec-2-enoyl-CoA + FADH2 (R03990, EC 1.3.3.6, 1.3.8.7). Catalysed by acyl-CoA oxidase: 105764227, 105765087, 105767243, 105774243, 105774252, 105778147, 105794833, 105799958, 105800282, 105801965, 105804245; acyl-CoA dehydrogenase: 105796851.
6) trans-Tetradec-2-enoyl-CoA <=> (S)-3-Hydroxytetradecanoyl-CoA. (S)-3-Hydroxytetradecanoyl-CoA <=> trans-Tetradec-2-enoyl-CoA + H2O (R04740, EC 4.2.1.17). Catalysed by enoyl-CoA hydratase: 105797214; enoyl-CoA hydratase/3-hydroxyacyl-CoA dehydrogenase: 105774094, 105777302, 105786587, 105792895, 105798859.
7) (S)-3-Hydroxytetradecanoyl-CoA <=> 3-Oxotetradecanoyl-CoA. (S)-3-Hydroxytetradecanoyl-CoA + NAD+ <=> 3-Oxotetradecanoyl-CoA + NADH (R04739, EC 1.1.1.211, 1.1.1.35). Catalysed by enoyl-CoA hydratase/3-hydroxyacyl-CoA dehydrogenase: 105774094, 105777302, 105786587, 105792895, 105798859.
8) 3-Oxotetradecanoyl-CoA <=> Lauroyl-CoA + Acetyl-CoA. Lauroyl-CoA + Acetyl-CoA <=> CoA + 3-Oxotetradecanoyl-CoA (R03858, EC 2.3.1.16). Catalysed by acetyl-CoA acyltransferase 1: 105776793, 105798950, 105803268.
9) Lauroyl-CoA => 2-trans-Dodecenoyl-CoA. Lauroyl-CoA + FAD <=> 2-trans-Dodecenoyl-CoA + FADH2 (R03857, EC 1.3.3.6, 1.3.8.7). Catalysed by acyl-CoA oxidase: 105764227, 105765087, 105767243, 105774243, 105774252, 105778147, 105794833, 105799958, 105800282, 105801965, 105804245; acyl-CoA dehydrogenase: 105796851.
10) 2-trans-Dodecenoyl-CoA <=> (S)-3-Hydroxydodecanoyl-CoA. (S)-3-Hydroxydodecanoyl-CoA <=> 2-trans-Dodecenoyl-CoA + H2O (R04170, EC 4.2.1.17). Catalysed by enoyl-CoA hydratase: 105797214; enoyl-CoA hydratase/3-hydroxyacyl-CoA dehydrogenase: 105774094, 105777302, 105786587, 105792895, 105798859.
11) (S)-3-Hydroxydodecanoyl-CoA <=> 3-Oxododecanoyl-CoA. (S)-3-Hydroxydodecanoyl-CoA + NAD+ <=> 3-Oxododecanoyl-CoA + NADH + H+ (R04741, EC 1.1.1.211, 1.1.1.35). Catalysed by enoyl-CoA hydratase/3-hydroxyacyl-CoA dehydrogenase: 105774094, 105777302, 105786587, 105792895, 105798859.
12) 3-Oxododecanoyl-CoA <=> Decanoyl-CoA + Acetyl-CoA. Decanoyl-CoA + Acetyl-CoA <=> CoA + 3-Oxododecanoyl-CoA (R04742, EC 2.3.1.16). Catalysed by acetyl-CoA acyltransferase 1: 105776793, 105798950, 105803268.
13) Decanoyl-CoA => trans-Dec-2-enoyl-CoA. Decanoyl-CoA + FAD <=> trans-Dec-2-enoyl-CoA + FADH2 (R04754, EC 1.3.3.6, 1.3.8.7). Catalysed by acyl-CoA oxidase: 105764227, 105765087, 105767243, 105774243, 105774252, 105778147, 105794833, 105799958, 105800282, 105801965, 105804245; acyl-CoA dehydrogenase: 105796851.
14) trans-Dec-2-enoyl-CoA <=> (S)-Hydroxydecanoyl-CoA. (S)-Hydroxydecanoyl-CoA <=> trans-Dec-2-enoyl-CoA + H2O (R04744, EC 4.2.1.17). Catalysed by enoyl-CoA hydratase: 105797214; enoyl-CoA hydratase/3-hydroxyacyl-CoA dehydrogenase: 105774094, 105777302, 105786587, 105792895, 105798859.
15) (S)-Hydroxydecanoyl-CoA <=> 3-Oxodecanoyl-CoA. (S)-Hydroxydecanoyl-CoA + NAD+ <=> 3-Oxodecanoyl-CoA + NADH + H+ (R04743, EC 1.1.1.211, 1.1.1.35). Catalysed by enoyl-CoA hydratase/3-hydroxyacyl-CoA dehydrogenase: 105774094, 105777302, 105786587, 105792895, 105798859.
16) 3-Oxodecanoyl-CoA <=> Octanoyl-CoA + Acetyl-CoA. Octanoyl-CoA + Acetyl-CoA <=> CoA + 3-Oxodecanoyl-CoA (R03778, EC 2.3.1.16). Catalysed by acetyl-CoA acyltransferase 1: 105776793, 105798950, 105803268.
17) Octanoyl-CoA => trans-Oct-2-enoyl-CoA. Octanoyl-CoA + FAD <=> trans-Oct-2-enoyl-CoA + FADH2 (R03777, EC 1.3.3.6, 1.3.8.7). Catalysed by acyl-CoA oxidase: 105764227, 105765087, 105767243, 105774243, 105774252, 105778147, 105794833, 105799958, 105800282, 105801965, 105804245; acyl-CoA dehydrogenase: 105796851.
18) trans-Oct-2-enoyl-CoA <=> (S)-3-Hydroxyoctanoyl-CoA. (S)-3-Hydroxyoctanoyl-CoA <=> trans-Oct-2-enoyl-CoA + H2O (R04746, EC 4.2.1.17). Catalysed by enoyl-CoA hydratase: 105797214; enoyl-CoA hydratase/3-hydroxyacyl-CoA dehydrogenase: 105774094, 105777302, 105786587, 105792895, 105798859.
19) (S)-3-Hydroxyoctanoyl-CoA <=> 3-Oxooctanoyl-CoA. (S)-3-Hydroxyoctanoyl-CoA + NAD+ <=> 3-Oxooctanoyl-CoA + NADH + H+ (R04745, EC 1.1.1.211, 1.1.1.35). Catalysed by enoyl-CoA hydratase/3-hydroxyacyl-CoA dehydrogenase: 105774094, 105777302, 105786587, 105792895, 105798859.
20) 3-Oxooctanoyl-CoA <=> Hexanoyl-CoA + Acetyl-CoA. Hexanoyl-CoA + Acetyl-CoA <=> CoA + 3-Oxooctanoyl-CoA (R04747, EC 2.3.1.16). Catalysed by acetyl-CoA acyltransferase 1: 105776793, 105798950, 105803268.
21) Hexanoyl-CoA => trans-Hex-2-enoyl-CoA. Hexanoyl-CoA + FAD <=> trans-Hex-2-enoyl-CoA + FADH2 (R04751, EC 1.3.3.6, 1.3.8.7). Catalysed by acyl-CoA oxidase: 105764227, 105765087, 105767243, 105774243, 105774252, 105778147, 105794833, 105799958, 105800282, 105801965, 105804245; acyl-CoA dehydrogenase: 105796851.
22) trans-Hex-2-enoyl-CoA <=> (S)-Hydroxyhexanoyl-CoA. (S)-Hydroxyhexanoyl-CoA <=> trans-Hex-2-enoyl-CoA + H2O (R04749, EC 4.2.1.17). Catalysed by enoyl-CoA hydratase: 105797214; enoyl-CoA hydratase/3-hydroxyacyl-CoA dehydrogenase: 105774094, 105777302, 105786587, 105792895, 105798859.
23) (S)-Hydroxyhexanoyl-CoA <=> 3-Oxohexanoyl-CoA. (S)-Hydroxyhexanoyl-CoA + NAD+ <=> 3-Oxohexanoyl-CoA + NADH + H+ (R04748, EC 1.1.1.211, 1.1.1.35). Catalysed by enoyl-CoA hydratase/3-hydroxyacyl-CoA dehydrogenase: 105774094, 105777302, 105786587, 105792895, 105798859.
24) 3-Oxohexanoyl-CoA <=> Butanoyl-CoA + Acetyl-CoA. Acetyl-CoA + Butanoyl-CoA <=> CoA + 3-Oxohexanoyl-CoA (R01177, EC 2.3.1.16, 2.3.1.9). Catalysed by acetyl-CoA C-acetyltransferase: 105773847, 105803403; acetyl-CoA acyltransferase 1: 105776793, 105798950, 105803268.
25) Butanoyl-CoA <=> Crotonoyl-CoA. Butanoyl-CoA + FAD <=> FADH2 + Crotonoyl-CoA (R01175, EC 1.3.3.6, 1.3.8.7). Catalysed by acyl-CoA oxidase: 105764227, 105765087, 105767243, 105774243, 105774252, 105778147, 105794833, 105799958, 105800282, 105801965, 105804245; acyl-CoA dehydrogenase: 105796851.
26) Crotonoyl-CoA <=> (S)-3-Hydroxybutanoyl-CoA. (S)-3-Hydroxybutanoyl-CoA <=> Crotonoyl-CoA + H2O (R03026, EC 4.2.1.17). Catalysed by enoyl-CoA hydratase: 105797214; enoyl-CoA hydratase/3-hydroxyacyl-CoA dehydrogenase: 105774094, 105777302, 105786587, 105792895, 105798859.
27) (S)-3-Hydroxybutanoyl-CoA <=> Acetoacetyl-CoA. (S)-3-Hydroxybutanoyl-CoA + NAD+ <=> Acetoacetyl-CoA + NADH + H+ (R01975, EC 1.1.1.35). Catalysed by enoyl-CoA hydratase/3-hydroxyacyl-CoA dehydrogenase: 105774094, 105777302, 105786587, 105792895, 105798859.
28) Acetoacetyl-CoA <=> Acetyl-CoA. 2 Acetyl-CoA <=> CoA + Acetoacetyl-CoA (R00238, EC 2.3.1.16, 2.3.1.9). Catalysed by acetyl-CoA C-acetyltransferase: 105773847, 105803403; acetyl-CoA acyltransferase 1: 105776793, 105798950, 105803268.

Reaction sequence 3 (genes listed for only part of it):
1) Acetyl-CoA => Malonyl-CoA. ATP + Acetyl-CoA + HCO3- <=> ADP + Orthophosphate + Malonyl-CoA (R00742, EC 6.4.1.2). Catalysed by acetyl-CoA carboxylase, biotin carboxylase subunit: 105789087, 105793873; acetyl-CoA carboxylase carboxyl transferase subunit alpha: 105763841, 105779648, 105785363; acetyl-CoA carboxylase carboxyl transferase subunit beta: accD (11538494); acetyl-CoA carboxylase biotin carboxyl carrier protein: 105773563, 105780508, 105782707, 105798126; acetyl-CoA carboxylase / biotin carboxylase 1: 105770196, 105786130.
2) Malonyl-CoA => Malonyl-[acyl-carrier protein]. Malonyl-CoA + Acyl-carrier protein <=> CoA + Malonyl-[acyl-carrier protein] (R01626, EC 2.3.1.39). Catalysed by [acyl-carrier-protein] S-malonyltransferase: 105789034.
3) From the substrate of step 1: Acetyl-CoA => Acetyl-[acyl-carrier protein]. Reaction R01624. No gene is listed for this step.
4) Acetyl-[acyl-carrier protein] + Malonyl-[acyl-carrier protein] => Acetoacetyl-[acp]. Reaction R04355 (105769588, 105773094, 105774240, 105783126, 105791331, 105792949, 105797901, 105799024, 105803444), as in step 1 of reaction sequence 1.
Alternative to steps 3-4: Acetyl-CoA + Malonyl-[acyl-carrier protein] => Acetoacetyl-[acp]. Acetyl-CoA + Malonyl-[acyl-carrier protein] <=> Acetoacetyl-[acp] + CoA + CO2 (R10707, EC 2.3.1.180). Catalysed by 3-oxoacyl-[acyl-carrier-protein] synthase III: 105800267, 105801955.

Reaction sequence 4 (genes listed for only part of it):
1) (6Z,9Z,12Z,15Z,18Z,21Z)-Tetracosahexaenoyl-CoA => (2E,6Z,9Z,12Z,15Z,18Z,21Z)-Tetracosaheptaenoyl-CoA. (6Z,9Z,12Z,15Z,18Z,21Z)-Tetracosahexaenoyl-CoA + Oxygen <=> (2E,6Z,9Z,12Z,15Z,18Z,21Z)-Tetracosaheptaenoyl-CoA + Hydrogen peroxide (R07934, EC 1.3.3.6). Catalysed by acyl-CoA oxidase: 105764227, 105765087, 105767243, 105774243, 105774252, 105778147, 105794833, 105799958, 105800282, 105801965, 105804245.
2) (2E,6Z,9Z,12Z,15Z,18Z,21Z)-Tetracosaheptaenoyl-CoA => (3R,6Z,9Z,12Z,15Z,18Z,21Z)-3-Hydroxytetracosahexaenoyl-CoA. Reaction R07935. No gene is listed for this step.
3) (3R,6Z,9Z,12Z,15Z,18Z,21Z)-3-Hydroxytetracosahexaenoyl-CoA => (6Z,9Z,12Z,15Z,18Z,21Z)-3-Oxotetracosahexaenoyl-CoA. Reaction R07936. No gene is listed for this step.
4) (6Z,9Z,12Z,15Z,18Z,21Z)-3-Oxotetracosahexaenoyl-CoA => (4Z,7Z,10Z,13Z,16Z,19Z)-Docosahexaenoyl-CoA. (4Z,7Z,10Z,13Z,16Z,19Z)-Docosahexaenoyl-CoA + Acetyl-CoA <=> CoA + (6Z,9Z,12Z,15Z,18Z,21Z)-3-Oxotetracosahexaenoyl-CoA (R07937, EC 2.3.1.16). Catalysed by acetyl-CoA acyltransferase 1: 105776793, 105798950, 105803268.
5) New starting compound: (6Z,9Z,12Z,15Z,18Z)-Tetracosapentaenoyl-CoA => (2E,6Z,9Z,12Z,15Z,18Z)-Tetracosahexaenoyl-CoA. (6Z,9Z,12Z,15Z,18Z)-Tetracosapentaenoyl-CoA + Oxygen <=> (2E,6Z,9Z,12Z,15Z,18Z)-Tetracosahexaenoyl-CoA + Hydrogen peroxide (R07950, EC 1.3.3.6). Catalysed by acyl-CoA oxidase: 105764227, 105765087, 105767243, 105774243, 105774252, 105778147, 105794833, 105799958, 105800282, 105801965, 105804245.
6) (2E,6Z,9Z,12Z,15Z,18Z)-Tetracosahexaenoyl-CoA => (3R,6Z,9Z,12Z,15Z,18Z)-3-Hydroxytetracosapentaenoyl-CoA. Reaction R07951. No gene is listed for this step.
7) (3R,6Z,9Z,12Z,15Z,18Z)-3-Hydroxytetracosapentaenoyl-CoA => (6Z,9Z,12Z,15Z,18Z)-3-Oxotetracosapentaenoyl-CoA. Reaction R07952. No gene is listed for this step.
8) (6Z,9Z,12Z,15Z,18Z)-3-Oxotetracosapentaenoyl-CoA => (4Z,7Z,10Z,13Z,16Z)-Docosapentaenoyl-CoA. (4Z,7Z,10Z,13Z,16Z)-Docosapentaenoyl-CoA + Acetyl-CoA <=> CoA + (6Z,9Z,12Z,15Z,18Z)-3-Oxotetracosapentaenoyl-CoA (R07953, EC 2.3.1.16). Catalysed by acetyl-CoA acyltransferase 1: 105776793, 105798950, 105803268.

Further reactions:
trans-Hex-2-enoyl-CoA => Hexanoyl-CoA. trans-Hex-2-enoyl-CoA + NADPH + H+ <=> Hexanoyl-CoA + NADP+ (R06985, EC 1.3.1.38). Catalysed by mitochondrial enoyl-[acyl-carrier protein] reductase / trans-2-enoyl-CoA reductase: 105788920.
trans-Oct-2-enoyl-CoA => Octanoyl-CoA. Octanoyl-CoA + NADP+ <=> trans-Oct-2-enoyl-CoA + NADPH + H+ (R03776, EC 1.3.1.38). Catalysed by mitochondrial enoyl-[acyl-carrier protein] reductase / trans-2-enoyl-CoA reductase: 105788920.
trans-Dec-2-enoyl-CoA => Decanoyl-CoA. Decanoyl-CoA + NADP+ <=> trans-Dec-2-enoyl-CoA + NADPH + H+ (R04753, EC 1.3.1.38). Catalysed by mitochondrial enoyl-[acyl-carrier protein] reductase / trans-2-enoyl-CoA reductase: 105788920.
2-trans-Dodecenoyl-CoA => Lauroyl-CoA. Lauroyl-CoA + NADP+ <=> 2-trans-Dodecenoyl-CoA + NADPH + H+ (R03856, EC 1.3.1.38). Catalysed by mitochondrial enoyl-[acyl-carrier protein] reductase / trans-2-enoyl-CoA reductase: 105788920.
trans-Tetradec-2-enoyl-CoA => Tetradecanoyl-CoA. Tetradecanoyl-CoA + NADP+ <=> trans-Tetradec-2-enoyl-CoA + NADPH + H+ (R03989, EC 1.3.1.38). Catalysed by mitochondrial enoyl-[acyl-carrier protein] reductase / trans-2-enoyl-CoA reductase: 105788920.
trans-Hexadec-2-enoyl-CoA => Palmitoyl-CoA. Palmitoyl-CoA + NADP+ <=> trans-Hexadec-2-enoyl-CoA + NADPH + H+ (R01278, EC 1.3.1.38). Catalysed by mitochondrial enoyl-[acyl-carrier protein] reductase / trans-2-enoyl-CoA reductase: 105788920.
Hexadecanoic acid => Palmitoyl-CoA. ATP + Hexadecanoic acid + CoA <=> AMP + Palmitoyl-CoA + Diphosphate (R01280, EC 6.2.1.3). Catalysed by long-chain-fatty-acid---CoA ligase: 105762278, 105766178, 105770725, 105773311, 105774566, 105774574, 105777290, 105786074, 105788226, 105790183, 105794974, 105798576, 105801938.
Hexadecanoyl-[acp] => Hexadecanoic acid. Hexadecanoyl-[acp] + H2O <=> Acyl-carrier protein + Hexadecanoic acid (R01706, EC 3.1.2.14). Catalysed by fatty acyl-ACP thioesterase B: 105765848, 105771957, 105773608, 105781329, 105792884.
Hexadecanoyl-[acp] => 3-Oxostearoyl-[acp]. Hexadecanoyl-[acp] + Malonyl-[acyl-carrier protein] <=> 3-Oxostearoyl-[acp] + Acyl-carrier protein + CO2 (R07762, EC 2.3.1.179). Catalysed by 3-oxoacyl-[acyl-carrier-protein] synthase II: 105769588, 105773094, 105774240, 105783126, 105791331, 105792949, 105797901, 105799024, 105803444.
3-Oxostearoyl-[acp] => (3R)-3-Hydroxyoctadecanoyl-[acyl-carrier protein]. 3-Oxostearoyl-[acp] + NADPH + H+ <=> (3R)-3-Hydroxyoctadecanoyl-[acyl-carrier protein] + NADP+ (R07763, EC 1.1.1.100). Catalysed by 3-oxoacyl-[acyl-carrier protein] reductase: 105764328, 105765902, 105794537, 105804751, 105804754.
(3R)-3-Hydroxyoctadecanoyl-[acyl-carrier protein] => (2E)-Octadecenoyl-[acp]. (3R)-3-Hydroxyoctadecanoyl-[acyl-carrier protein] <=> (2E)-Octadecenoyl-[acp] + H2O (R07764, EC 2.3.1.-, 4.2.1.-). Catalysed by 3-hydroxyacyl-[acyl-carrier-protein] dehydratase: 105775970, 105787839.
(2E)-Octadecenoyl-[acp] => Octadecanoyl-[acyl-carrier protein]. (2E)-Octadecenoyl-[acp] + NADH + H+ <=> Octadecanoyl-[acyl-carrier protein] + NAD+ (R07765, EC 1.3.1.9). Catalysed by enoyl-[acyl-carrier protein] reductase I: 105784067, 105790105, 105798751.
Links Octadecanoyl-[acyl-carrier protein] and Oleoyl-[acyl-carrier protein]. Octadecanoyl-[acyl-carrier protein] + 2 Reduced ferredoxin + Oxygen + 2 H+ <=> Oleoyl-[acyl-carrier protein] + 2 Oxidized ferredoxin + 2 H2O (R03370, EC 1.14.19.2). Catalysed by acyl-[acyl-carrier protein] desaturase: 105766205, 105766211, 105770621, 105776604, 105776818, 105778627, 105788385, 105793956, 105794098.
Palmitoyl-CoA => Hexadecanoic acid. Palmitoyl-CoA + H2O <=> CoA + Hexadecanoic acid (R01274, EC 3.1.2.22). Catalysed by palmitoyl-protein thioesterase: 105763741, 105765081, 105791694.
3-Oxostearoyl-CoA => 3-Hydroxyoctadecanoyl-CoA. 3-Oxostearoyl-CoA + NADPH + H+ <=> 3-Hydroxyoctadecanoyl-CoA + NADP+ (R07759, EC 1.1.1.330). Catalysed by 17beta-estradiol 17-dehydrogenase / very-long-chain 3-oxoacyl-CoA reductase: 105788817, 105788826, 105794566, 105794568.
3-Hydroxyoctadecanoyl-CoA => (2E)-Octadecenoyl-CoA. 3-Hydroxyoctadecanoyl-CoA <=> (2E)-Octadecenoyl-CoA + H2O (R07760, EC 4.2.1.134). Catalysed by very-long-chain (3R)-3-hydroxyacyl-CoA dehydratase: 105788887, 105804148.
(2E)-Octadecenoyl-CoA => Stearoyl-CoA. (2E)-Octadecenoyl-CoA + NADPH + H+ <=> Stearoyl-CoA + NADP+ (R07761, EC 1.3.1.93). Catalysed by very-long-chain enoyl-CoA reductase: 105776424, 105780559.
Links Oleoyl-CoA and Linoleoyl-CoA. Oleoyl-CoA + 2 Ferrocytochrome b5 + Oxygen + 2 H+ <=> Linoleoyl-CoA + 2 Ferricytochrome b5 + 2 H2O (R11043, EC 1.14.19.6). Catalysed by omega-6 fatty acid desaturase / acyl-lipid omega-6 desaturase (Delta-12 desaturase): 105761671, 105783314, 105785452, 105785453.
Malonate => Malonyl-CoA. ATP + Malonate + CoA <=> AMP + Diphosphate + Malonyl-CoA (R12300, EC 6.2.1.76, 6.2.1.-). Catalysed by malonyl-CoA/methylmalonyl-CoA synthetase: 105776753.

The pathway described above: Fatty acid metabolism - Gossypium raimondii
KEGG pathway gra01212
Class: Pathway map

Modules complete in this genome:
beta-Oxidation, acyl-CoA synthesis (M00086)
Fatty acid elongation in endoplasmic reticulum (M00415)
Fatty acid biosynthesis, initiation (M00082)
Fatty acid biosynthesis, elongation (M00083)
beta-Oxidation (M00087)
